P2_F11 (Mvgnu/glyclact): Purine and Pyrimidine Biosynthesis
Organism: an organism or community that the file does not name
27 reactions and 35 genes.
The model file names no subsystems; reactions are grouped by the subsystem or pathway that their identifiers have in BiGG, VMH, KEGG or MetaCyc, so a group may be only a fragment of its pathway.

reaction | equation | compartment | EC | gene rule | PMID
Phosphoribosylaminoimidazole carboxylase (mutase rxn) | 5-amino-1-(5-phospho-D-ribosyl)imidazole-4-carboxylate <-> 5-phosphoribosyl-5-carboxyaminoimidazole | cytosol | 5.4.99.18 | PLHLHKII_01385 | -
Aspartate carbamoyltransferase | L-Aspartate + Carbamoyl phosphate -> N-Carbamoyl-L-aspartate + H+ + Phosphate | cytosol | 2.1.3.2 | PLHLHKII_03501 or (PLHLHKII_03501 and PLHLHKII_03502) | -
Dihydroorotase | (S)-Dihydroorotate + H2O <-> N-Carbamoyl-L-aspartate + H+ | cytosol | 3.5.2.3 | PLHLHKII_00784 or PLHLHKII_03520 or PLHLHKII_03712 | -
CTP synthase (glutamine) | ATP + L-Glutamine + H2O + UTP -> ADP + CTP + L-Glutamate + 2 H+ + Phosphate | cytosol | 6.3.4.2 | PLHLHKII_00638 or PLHLHKII_03991 | -
Dihydoorotic acid dehydrogenase (quinone8) | (S)-Dihydroorotate + Ubiquinone-8 -> Orotate + Ubiquinol-8 | cytosol | - | PLHLHKII_00893 | -
Orotate phosphoribosyltransferase | Orotidine 5'-phosphate + Diphosphate <-> Orotate + 5-Phospho-alpha-D-ribose 1-diphosphate | cytosol | 2.4.2.10 | PLHLHKII_01888 | -
Glutamine phosphoribosyldiphosphate amidotransferase | L-Glutamine + H2O + 5-Phospho-alpha-D-ribose 1-diphosphate -> L-Glutamate + Diphosphate + 5-Phospho-beta-D-ribosylamine | cytosol | 2.4.2.14 | PLHLHKII_02218 | -
Phosphoribosylglycinamide synthase | ATP + Glycine + 5-Phospho-beta-D-ribosylamine <-> ADP + N1-(5-Phospho-D-ribosyl)glycinamide + H+ + Phosphate | cytosol | 6.3.4.13 | PLHLHKII_04744 | -
Phosphoribosylglycinamide formyltransferase | 10-Formyltetrahydrofolate + N1-(5-Phospho-D-ribosyl)glycinamide <-> N2-Formyl-N1-(5-phospho-D-ribosyl)glycinamide + H+ + 5,6,7,8-Tetrahydrofolate | cytosol | 2.1.2.2 | PLHLHKII_03701 | -
Phosphoribosylformylglycinamidine synthase | ATP + N2-Formyl-N1-(5-phospho-D-ribosyl)glycinamide + L-Glutamine + H2O -> ADP + 2-(Formamido)-N1-(5-phospho-D-ribosyl)acetamidine + L-Glutamate + 2 H+ + Phosphate | cytosol | 6.3.5.3 | PLHLHKII_01588 or PLHLHKII_03636 | -
Phosphoribosylaminoimidazole synthase | ATP + 2-(Formamido)-N1-(5-phospho-D-ribosyl)acetamidine -> ADP + 5-amino-1-(5-phospho-D-ribosyl)imidazole + H+ + Phosphate | cytosol | 6.3.3.1 | PLHLHKII_03702 | -
Phosphoribosylaminoimidazole carboxylase | 5-amino-1-(5-phospho-D-ribosyl)imidazole + ATP + Bicarbonate -> 5-phosphoribosyl-5-carboxyaminoimidazole + ADP + H+ + Phosphate | cytosol | 6.3.4.18 | PLHLHKII_01386 | -
Phosphoribosylaminoimidazolecarboxamide formyltransferase | 10-Formyltetrahydrofolate + 5-Amino-1-(5-Phospho-D-ribosyl)imidazole-4-carboxamide <-> 5-Formamido-1-(5-phospho-D-ribosyl)imidazole-4-carboxamide + 5,6,7,8-Tetrahydrofolate | cytosol | 2.1.2.3 | PLHLHKII_04743 | -
IMP cyclohydrolase | H2O + IMP <-> 5-Formamido-1-(5-phospho-D-ribosyl)imidazole-4-carboxamide | cytosol | 2.1.2.3, 3.5.4.10 | PLHLHKII_04743 | -
GAR transformylase-T | ATP + Formate + N1-(5-Phospho-D-ribosyl)glycinamide -> ADP + N2-Formyl-N1-(5-phospho-D-ribosyl)glycinamide + H+ + Phosphate | cytosol | 2.1.2.- | PLHLHKII_00679 | -
Dihydroorotic acid (menaquinone-8) | (S)-Dihydroorotate + Menaquinone 8 -> Menaquinol 8 + Orotate | cytosol | - | PLHLHKII_00893 | -
Orotidine-5'-phosphate decarboxylase | H+ + Orotidine 5'-phosphate -> CO2 + UMP | cytosol | 4.1.1.23 | PLHLHKII_00049 | -
Phosphoribosylaminoimidazolesuccinocarboxamide synthase | 5-amino-1-(5-phospho-D-ribosyl)imidazole-4-carboxylate + L-Aspartate + ATP -> (S)-2-[5-Amino-1-(5-phospho-D-ribosyl)imidazole-4-carboxamido]succinate + ADP + H+ + Phosphate | cytosol | 6.3.2.6 | PLHLHKII_03717 | -
Adenylosuccinate lyase | (S)-2-[5-Amino-1-(5-phospho-D-ribosyl)imidazole-4-carboxamido]succinate <-> 5-Amino-1-(5-Phospho-D-ribosyl)imidazole-4-carboxamide + Fumarate | cytosol | 4.3.2.2 | PLHLHKII_02160 or PLHLHKII_02642 | -
Adenylsuccinate lyase | N6-(1,2-Dicarboxyethyl)-AMP <-> AMP + Fumarate | cytosol | 4.3.2.2 | PLHLHKII_02160 or PLHLHKII_02642 | -
Pseudouridine kinase | ATP + Pseudouridine -> ADP + H+ + Pseudouridine 5 phosphate | cytosol | - | PLHLHKII_02362 | -
YUMP synthetase | Alpha-D-Ribose 5-phosphate + Uracil <-> H2O + Pseudouridine 5 phosphate | cytosol | - | PLHLHKII_02363 or PLHLHKII_03036 or (PLHLHKII_02212 and PLHLHKII_03036) or (PLHLHKII_00035 and PLHLHKII_00760 and PLHLHKII_02335) | -
Adenylosuccinate synthase | L-Aspartate + GTP + IMP -> N6-(1,2-Dicarboxyethyl)-AMP + GDP + 2 H+ + Phosphate | cytosol | 6.3.4.4 | PLHLHKII_03592 | -
GMP reductase | GMP + 2 H+ + NADPH -> IMP + NADP+ + Ammonium | cytosol | 1.7.1.7 | PLHLHKII_03240 | -
IMP dehydrogenase | H2O + IMP + NAD+ -> H+ + NADH + Xanthosine 5'-phosphate | cytosol | 1.1.1.205 | PLHLHKII_03696 | -
GMP synthase | ATP + Ammonium + Xanthosine 5'-phosphate -> AMP + GMP + 2 H+ + Diphosphate | cytosol | 6.3.5.2 | PLHLHKII_03697 or PLHLHKII_03765 | -
GMP synthase | ATP + L-Glutamine + H2O + Xanthosine 5'-phosphate -> AMP + L-Glutamate + GMP + 2 H+ + Diphosphate | cytosol | 6.3.5.2 | PLHLHKII_03697 or PLHLHKII_03765 | -